yeastGEM (demilappa/WorkshopTest1), a genome-scale metabolic model of an organism or community that the file does not name: subsystems with one or two reactions
The model file names no subsystems; reactions are grouped by the subsystem or pathway that their identifiers have in BiGG, VMH, KEGG or MetaCyc, so a group may be only a fragment of its pathway.

Butanoate metabolism
- (R,R)-2,3-butanediol + NAD <=> (R)-acetoin + H+ + NADH in the cytoplasm. (R,R)-butanediol dehydrogenase (EC 1.1.1.4), encoded by BDH1 [YAL060W].

Propanoate metabolism
- H2O + oxaloacetate + propionyl-CoA => 2-methylcitrate + CoA + H+ in the mitochondrion. 2-methylcitrate synthase (EC 2.3.3.1), encoded by CIT3 [YPR001W]. PMID 16332871.
- (2S,3R)-3-hydroxybutane-1,2,3-tricarboxylic acid => pyruvate + succinate in the mitochondrion. methylisocitrate lyase (EC 4.1.3.30), encoded by ICL2 [YPR006C]. PMID 16332871.

L-isoleucine degradation II
- (S)-3-methyl-2-oxopentanoate + H+ => 2-methylbutanal + CO2 in the cytoplasm. 3-methyl-2-oxopentanoate decarboxylase (EC 4.1.1.-, 4.1.1.1, 4.1.1.43, 4.1.1.74), encoded by THI3 [YDL080C] or PDC6 [YGR087C] or PDC1 [YLR044C] or PDC5 [YLR134W]. PMID 12902239.

inositol diphosphates biosynthesis
- ATP + H+ + myo-inositol hexakisphosphate => 5-diphospho-1D-myo-inositol pentakisphosphate + ADP in the cytoplasm. 5-diphosphoinositol-1,2,3,4,6-pentakisphosphate synthase (EC 2.7.4.21), encoded by KCS1 [YDR017C]. PMID 11956213.

L-leucine degradation III
- 3-methylbutanal + H+ + NADH => isoamylol + NAD in the cytoplasm. aldehyde dehydrogenase (isoamyl alcohol, NAD) (EC 1.1.1.-, 1.1.1.1, 1.1.1.284), encoded by ADH5 [YBR145W] or SFA1 [YDL168W] or ADH1 [YOL086C]. PMID 12702265.
- 3-methylbutanal + H+ + NADH => isoamylol + NAD in the mitochondrion. aldehyde dehydrogenase (isoamyl alcohol, NAD) (EC 1.1.1.1), encoded by ADH4 [YGL256W] or ADH3 [YMR083W]. PMID 12499363.

trehalose biosynthesis I
- D-glucose 6-phosphate + UDP-D-glucose => alpha,alpha-trehalose 6-phosphate + H+ + UDP in the cytoplasm. alpha,alpha-trehalose-phosphate synthase (UDP-forming) (EC 2.4.1.15, 3.1.3.12), encoded by (TPS1 [YBR126C] and TPS2 [YDR074W] and TSL1 [YML100W]) or (TPS1 [YBR126C] and TPS2 [YDR074W] and TPS3 [YMR261C]). PMID 21623372.

ophiobolin F biosynthesis
- geranylgeranyl diphosphate + isopentenyl diphosphate => diphosphate + pentaprenyl diphosphate in the lipid particle. cis-prenyltransferase step 02 (EC 2.5.1.87), encoded by RER2 [YBR002C] or SRT1 [YMR101C]. PMID 12702274.
- geranylgeranyl diphosphate + isopentenyl diphosphate => diphosphate + pentaprenyl diphosphate in the cytoplasm. geranylgeranyltranstransferase, no gene assigned. PMID 15792955.

dehydro-D-arabinono-1,4-lactone biosynthesis
- D-arabinono-1,4-lactone + oxygen <=> dehydro-D-arabinono-1,4-lactone + hydrogen peroxide in the cytoplasm. D-arabinono-1,4-lactone oxidase (EC 1.1.3.37), encoded by ALO1 [YML086C]. PMID 10508108.

N-Glycan biosynthesis
- CTP + dolichol => CDP + dolichyl phosphate + H+ in the cytoplasm. dolichol kinase (EC 2.7.1.108), encoded by SEC59 [YMR013C].
- dolichyl phosphate [cytoplasm] + GDP-alpha-D-mannose [cytoplasm] => dolichyl D-mannosyl phosphate [endoplasmic reticulum] + GDP [cytoplasm]. dolichyl-phosphate D-mannosyltransferase (EC 2.4.1.83), encoded by DPM1 [YPR183W].

Butirosin and neomycin biosynthesis
- FMN + H+ + NADH => FMNH2 + NAD in the cytoplasm. FMN reductase (EC 1.5.1.39), encoded by LOT6 [YLR011W]. PMID 15184374.
- FMN + H+ + NADPH => FMNH2 + NADP(+) in the cytoplasm. FMN reductase (EC 1.5.1.39), encoded by LOT6 [YLR011W]. PMID 15184374.

Glyoxylate and dicarboxylate metabolism
- formate + NAD => CO2 + NADH in the cytoplasm. formate dehydrogenase (EC 1.2.1.2), encoded by FDH1 [YOR388C].
- isocitrate => glyoxylate + succinate in the cytoplasm. isocitrate lyase (EC 4.1.3.1, 4.1.3.30), encoded by ICL1 [YER065C].

pentose phosphate pathway (oxidative branch) I
- D-glucose 6-phosphate + NADP(+) => 6-O-phosphono-D-glucono-1,5-lactone + H+ + NADPH in the cytoplasm. glucose 6-phosphate dehydrogenase (EC 1.1.1.49), encoded by ZWF1 [YNL241C]. PMID 2269430.

superpathway of chorismate metabolism
- GTP + H2O => 7,8-dihydroneopterin 3'-triphosphate + formate + H+ in the cytoplasm. GTP cyclohydrolase I (EC 3.5.4.16), encoded by FOL2 [YGR267C].

Streptomycin biosynthesis
- ATP + D-glucose => ADP + D-glucose 6-phosphate + H+ in the cytoplasm. hexokinase (D-glucose:ATP) (EC 2.7.1.1, 2.7.1.2), encoded by GLK1 [YCL040W] or HXK1 [YFR053C] or HXK2 [YGL253W]. PMID 6394965.

Synthesis and degradation of ketone bodies
- acetoacetyl-CoA + acetyl-CoA + H2O => 3-hydroxy-3-methylglutaryl-CoA + CoA + H+ in the cytoplasm. hydroxymethylglutaryl CoA synthase (EC 2.3.3.10), encoded by ERG13 [YML126C].
- acetoacetyl-CoA + acetyl-CoA + H2O => 3-hydroxy-3-methylglutaryl-CoA + CoA + H+ in the mitochondrion. hydroxymethylglutaryl CoA synthase (EC 2.3.3.10), encoded by ERG13 [YML126C].

C5-Branched dibasic acid metabolism
- ATP + CoA + itaconate <=> ADP + itaconyl-CoA + phosphate in the mitochondrion. itaconate-CoA ligase (ADP-forming) (EC 6.2.1.5), encoded by LSC2 [YGR244C] and LSC1 [YOR142W]. PMID 9874242.

Arachidonic acid metabolism
- H2O + leukotriene A4 <=> leukotriene B4 in the cytoplasm. leukotriene A4 hydrolase (EC 3.3.2.6), encoded by LAP2 [YNL045W]. PMID 11601994.
- H2O + leukotriene A4 <=> leukotriene B4 in the nucleus. leukotriene A4 hydrolase (EC 3.3.2.6), encoded by LAP2 [YNL045W]. PMID 11601994.

NAD/NADH phosphorylation and dephosphorylation
- ATP + NADH => ADP + H+ + NADPH in the cytoplasm. NADH kinase (EC 2.7.1.23, 2.7.1.86), encoded by YEF1 [YEL041W] or UTR1 [YJR049C]. PMID 15978040.
- ATP + NADH => ADP + H+ + NADPH in the mitochondrion. NADH kinase mitochondrial (EC 2.7.1.23, 2.7.1.86), encoded by YEF1 [YEL041W] or UTR1 [YJR049C] or POS5 [YPL188W]. PMID 15978040.

S-methyl-5-thio-alpha-D-ribose 1-phosphate degradation II
- methanethiol + O-acetyl-L-homoserine => acetate + H+ + L-methionine in the cytoplasm. O-acetylhomoserine (thiol)-lyase (EC 2.5.1.47, 2.5.1.49), encoded by MET17 [YLR303W]. PMID 15042590.

beta-Alanine metabolism
- (R)-pantoate + ATP + beta-alanine => (R)-pantothenate + AMP + diphosphate + H+ in the cytoplasm. pantothenate synthase (EC 6.3.2.1), encoded by PAN6 [YIL145C].

Biosynthesis of unsaturated fatty acids
- H2O + stearoyl-CoA => CoA + H+ + stearate in the peroxisome. peroxisomal acyl-CoA thioesterase (EC 3.1.2.2), encoded by TES1 [YJR019C]. PMID 10092594.

sedoheptulose bisphosphate bypass
- ATP + sedoheptulose 7-phosphate => ADP + H+ + sedoheptulose 1,7-bisphosphate in the cytoplasm. phosphofructokinase (s7p) (EC 2.7.1.11), encoded by PFK1 [YGR240C] and PFK2 [YMR205C].

pyruvate fermentation to ethanol II
- H+ + pyruvate => acetaldehyde + CO2 in the cytoplasm. pyruvate decarboxylase (EC 4.1.1.-, 4.1.1.1, 4.1.1.43, 4.1.1.74), encoded by PDC6 [YGR087C] or PDC1 [YLR044C] or PDC5 [YLR134W].

pyruvate fermentation to acetate and lactate I
- CoA + NAD + pyruvate => acetyl-CoA + CO2 + NADH in the mitochondrion. pyruvate dehydrogenase (EC 1.2.4.1, 1.8.1.4, 2.3.1.12), encoded by PDB1 [YBR221C] and PDA1 [YER178W] and LPD1 [YFL018C] and PDX1 [YGR193C] and LAT1 [YNL071W]. PMID 8433986.

Carbon fixation in photosynthetic organisms
- sedoheptulose 1,7-bisphosphate <=> D-erythrose 4-phosphate + dihydroxyacetone phosphate in the cytoplasm. sedoheptulose 1,7-bisphosphate D-glyceraldehyde-3-phosphate-lyase (EC 4.1.2.13), encoded by FBA1 [YKL060C].
- sedoheptulose 1,7-bisphosphate => phosphate + sedoheptulose 7-phosphate in the cytoplasm. sedoheptulose bisphosphatase (EC 3.1.3.37), encoded by SHB17 [YKR043C]. PMID 21663798, 22672422.

itaconate biosynthesis II
- cis-aconitate <=> trans-aconitate in the mitochondrion. spontaneous cis-aconitate(3-) to trans-aconitate, no gene assigned. PMID 11329290.
- cis-aconitate <=> trans-aconitate in the cytoplasm. spontaneous cis-aconitate(3-) to trans-aconitate, no gene assigned. PMID 11329290.

superpathway of ergosterol biosynthesis I
- 2 farnesyl diphosphate + H+ + NADPH => 2 diphosphate + NADP(+) + squalene in the cytoplasm. squalene synthase (EC 2.5.1.21), encoded by ERG9 [YHR190W].

Sulfur metabolism
- ADP + H+ + sulphate => 5'-adenylyl sulfate + phosphate in the cytoplasm. sulfate adenylyltransferase (ADP) (EC 2.7.7.5, 2.7.7.53), encoded by APA1 [YCL050C]. PMID 2556364.